Threonine and Lysine Metabolism in an organism or community that the file does not name
Subsystem of ModelinRefCondition_pppg9 (SystemsBioinformatics/cbmpy), a genome-scale metabolic model of an organism or community that the file does not name. It holds 10 reactions.
The model file names no subsystems; reactions are grouped by the subsystem or pathway that their identifiers have in BiGG, VMH, KEGG or MetaCyc, so a group may be only a fragment of its pathway.

1. homoserine kinase, EC 2.7.1.39
   ATP + L-Homoserine -> ADP + H+ + O-Phospho-L-homoserine  (cytosol)

2. threonine synthase, EC 4.2.3.1
   H2O + O-Phospho-L-homoserine -> Phosphate + L-Threonine  (cytosol)

3. succinyl-diaminopimelate desuccinylase, EC 3.5.1.18
   H2O + N-Succinyl-LL-2,6-diaminoheptanedioate -> LL-2,6-Diaminoheptanedioate + Succinate  (cytosol)

4. diaminopimelate epimerase, EC 5.1.1.7
   LL-2,6-Diaminoheptanedioate <-> meso-2,6-Diaminoheptanedioate  (cytosol)

5. diaminopimelate decarboxylase, EC 4.1.1.20
   H+ + meso-2,6-Diaminoheptanedioate -> CO2 + L-Lysine  (cytosol)

6. lysine decarboxylase, EC 4.1.1.18
   H+ + L-Lysine -> CO2 + 1,5-Diaminopentane  (cytosol)

7. succinyldiaminopimelate transaminase, EC 2.6.1.17
   2-Oxoglutarate + N-Succinyl-LL-2,6-diaminoheptanedioate <-> L-Glutamate + N-Succinyl-2-L-amino-6-oxoheptanedioate  (cytosol)

8. dihydrodipicolinate synthase
   Pyruvate + L-Aspartate 4-semialdehyde -> H+ + 2 H2O + 2,3-Dihydrodipicolinate  (cytosol)

9. dihydrodipicolinate reductase (NADPH), EC 1.3.1.26
   H+ + Nicotinamide adenine dinucleotide phosphate - reduced + 2,3-Dihydrodipicolinate -> Nicotinamide adenine dinucleotide phosphate + 2,3,4,5-Tetrahydrodipicolinate  (cytosol)

10. tetrahydrodipicolinate succinylase, EC 2.3.1.117
   H2O + 2,3,4,5-Tetrahydrodipicolinate + Succinyl-CoA -> Coenzyme A + N-Succinyl-2-L-amino-6-oxoheptanedioate  (cytosol)